One subsystem of AGORA2 Enterococcus faecalis T20, a genome-scale metabolic model of Enterococcus faecalis T20, version 2.01: 11 reactions and 10 genes.

1. aspartate kinase, irreversible
   L-aspartate + ATP -> 4-Phospho-L-aspartate + ADP  (cytosol)
   Genes: 1169285.3.307.peg

2. aspartate-semialdehyde dehydrogenase, EC 1.2.1.11
   L-Aspartate 4-semialdehyde + Nicotinamide adenine dinucleotide phosphate + hydrogenphosphate <-> 4-Phospho-L-aspartate + proton + Nicotinamide adenine dinucleotide phosphate - reduced  (cytosol)
   Genes: 1169285.3.963_2.peg

3. glycine cleavage complex, EC 2.1.2.10
   S-Aminomethyldihydrolipoylprotein + 5,6,7,8-Tetrahydrofolate -> Dihydrolipolprotein + 5,10-Methylenetetrahydrofolate + Ammonium  (cytosol)
   Genes: WMA_RS12750 and unknown gene

4. glycine-cleavage complex, EC 1.8.1.4
   Dihydrolipolprotein + Nicotinamide adenine dinucleotide -> proton + Lipoylprotein + Nicotinamide adenine dinucleotide - reduced  (cytosol)
   Genes: (unknown gene and WMA_RS12750) or (unknown gene and WMA_RS12750 and unknown gene)

5. Glycine Hydroxymethyltransferase, Reversible, EC 2.1.2.1
   L-serine + 5,6,7,8-Tetrahydrofolate <-> Glycine + Water + 5,10-Methylenetetrahydrofolate  (cytosol)
   Genes: 1169285.3.1937.peg

6. homoserine dehydrogenase (NADH), EC 1.1.1.3
   L-homoserine + Nicotinamide adenine dinucleotide <-> L-Aspartate 4-semialdehyde + proton + Nicotinamide adenine dinucleotide - reduced  (cytosol)
   Genes: 1169285.3.1856.peg

7. homoserine dehydrogenase (NADPH), EC 1.1.1.3
   L-homoserine + Nicotinamide adenine dinucleotide phosphate <-> L-Aspartate 4-semialdehyde + proton + Nicotinamide adenine dinucleotide phosphate - reduced  (cytosol)
   Genes: 1169285.3.1856.peg

8. homoserine kinase, EC 2.7.1.39
   ATP + L-homoserine -> ADP + proton + O-phosphonato-L-homoserine(2-)  (cytosol)
   Genes: 1169285.3.1854_6.peg

9. Threonine Synthase, EC 4.2.3.1
   Water + O-phosphonato-L-homoserine(2-) -> hydrogenphosphate + L-threonine  (cytosol)
   Genes: 1169285.3.1855.peg

10. 3-Phospho-D-glycerateNAD+ 2-oxidoreductase, EC 1.1.1.95
   3-Phospho-D-glycerate + Nicotinamide adenine dinucleotide <-> 3-phosphonatooxypyruvate(3-) + proton + Nicotinamide adenine dinucleotide - reduced  (cytosol)
   Genes: 1169285.3.2210.peg or 1169285.3.2409.peg

11. serine-pyruvate aminotransferase, EC 2.6.1.51
   Pyruvate + L-serine <-> L-alanine + 3-hydroxypyruvate  (cytosol)
   Genes: WMA_RS14565 and WMA_RS14565

Subsystem: Glycine, serine, alanine, and threonine metabolism